Pathway: 2-Oxocarboxylic acid metabolism - Cyclobacterium xiamenense
KEGG pathway cxi01210
Organism: Cyclobacterium xiamenense (Prokaryotes > Bacteria > Bacteroidota > Cyclobacterium)
Derived from the reference map by orthology, which does not show that the pathway is active here.
Only part of this genome's gene assignments is listed here.
Class: Pathway map

2-Oxocarboxylic acids, also called 2-oxo acids and alpha-keto acids, are the most elementary set of metabolites that includes pyruvate (2-oxopropanoate), 2-oxobutanoate, oxaloacetate (2-oxosuccinate) and 2-oxoglutarate. This diagram illustrates the architecture of chain extension and modification reaction modules for 2-oxocarboxylic acids. The chain extension module RM001 is a tricarboxylic pathway where acetyl-CoA derived carbon is used to extend the chain length by one. The chain modification modules RM002 (including RM032) and RM033, together with a reductive amination step (RC00006 or RC00036), generate basic and branched-chain amino acids, respectively. The modification module RM030 is used in the biosynthesis of glucosinolates, a class of plant secondary metabolites, for conversion to oxime followed by addition of thio-glucose moiety. Furthermore, the chain extension from 2-oxoadipate to 2-oxosuberate is followed by coenzyme B biosynthesis in methonogenic archaea.

Leucine biosynthesis, 2-oxoisovalerate => 2-oxoisocaproate (module M00432, complete in this genome)
1) 3-Methyl-2-oxobutanoic acid + Acetyl-CoA => alpha-Isopropylmalate. alpha-Isopropylmalate + CoA <=> Acetyl-CoA + 3-Methyl-2-oxobutanoic acid + H2O (R01213, EC 2.3.3.13). Catalysed by 2-isopropylmalate synthase: ABWH99_05450.
2) alpha-Isopropylmalate => (2R,3S)-3-Isopropylmalate. alpha-Isopropylmalate <=> 2-Isopropylmaleate + H2O (R03968, EC 4.2.1.33). Catalysed by 3-isopropylmalate/(R)-2-methylmalate dehydratase large subunit: leuC (ABWH99_22830); 3-isopropylmalate/(R)-2-methylmalate dehydratase small subunit: leuD (ABWH99_22825). Then: (2R,3S)-3-Isopropylmalate <=> 2-Isopropylmaleate + H2O (R04001, EC 4.2.1.33). Catalysed by 3-isopropylmalate/(R)-2-methylmalate dehydratase large subunit: leuC; 3-isopropylmalate/(R)-2-methylmalate dehydratase small subunit: leuD.
3) (2R,3S)-3-Isopropylmalate => 4-Methyl-2-oxopentanoate. (2R,3S)-3-Isopropylmalate + NAD+ <=> (2S)-2-Isopropyl-3-oxosuccinate + NADH + H+ (R04426, EC 1.1.1.85). Catalysed by 3-isopropylmalate dehydrogenase: leuB (ABWH99_22815). Then: 4-Methyl-2-oxopentanoate + CO2 <=> (2S)-2-Isopropyl-3-oxosuccinate (R01652). Non-enzymatic.

Isoleucine biosynthesis, pyruvate => 2-oxobutanoate (module M00535, complete in this genome)
1) Pyruvate => (R)-2-Methylmalate. Reaction R07399.
2) (R)-2-Methylmalate => 2-Methylmaleate. (R)-2-Methylmalate <=> 2-Methylmaleate + H2O (R03896, EC 4.2.1.35). Catalysed by 3-isopropylmalate/(R)-2-methylmalate dehydratase large subunit: leuC; 3-isopropylmalate/(R)-2-methylmalate dehydratase small subunit: leuD.
3) 2-Methylmaleate => D-erythro-3-Methylmalate. 2-Methylmaleate + H2O <=> D-erythro-3-Methylmalate (R03898, EC 4.2.1.35). Catalysed by 3-isopropylmalate/(R)-2-methylmalate dehydratase large subunit: leuC; 3-isopropylmalate/(R)-2-methylmalate dehydratase small subunit: leuD.
4) D-erythro-3-Methylmalate => 2-Oxobutanoate. 2-Oxobutanoate + CO2 + NADH + H+ <=> D-erythro-3-Methylmalate + NAD+ (R00994, EC 1.1.1.85). Catalysed by 3-isopropylmalate dehydrogenase: leuB.

Valine/isoleucine biosynthesis, pyruvate => valine / 2-oxobutanoate => isoleucine (module M00019, partly present)
1) Pyruvate => (S)-2-Acetolactate. (S)-2-Acetolactate + CO2 <=> 2 Pyruvate (R00226, EC 2.2.1.6). Catalysed by acetolactate synthase I/III small subunit: ilvN (ABWH99_22845).
2) (S)-2-Acetolactate <=> 3-Hydroxy-3-methyl-2-oxobutanoic acid (R05071, EC 1.1.1.86). Catalysed by ketol-acid reductoisomerase: ilvC (ABWH99_22840).
3) 3-Hydroxy-3-methyl-2-oxobutanoic acid => (R)-2,3-Dihydroxy-3-methylbutanoate. (R)-2,3-Dihydroxy-3-methylbutanoate + NADP+ <=> 3-Hydroxy-3-methyl-2-oxobutanoic acid + NADPH + H+ (R04440, EC 1.1.1.86). Catalysed by ketol-acid reductoisomerase: ilvC.
  Alternative to steps 2-3: (S)-2-Acetolactate => (R)-2,3-Dihydroxy-3-methylbutanoate. (R)-2,3-Dihydroxy-3-methylbutanoate + NADP+ <=> (S)-2-Acetolactate + NADPH + H+ (R04439, EC 1.1.1.86). Catalysed by ketol-acid reductoisomerase: ilvC.
4) (R)-2,3-Dihydroxy-3-methylbutanoate => 3-Methyl-2-oxobutanoic acid. Reaction R04441.
5) 3-Methyl-2-oxobutanoic acid <=> L-Valine. L-Valine + 2-Oxoglutarate <=> 3-Methyl-2-oxobutanoic acid + L-Glutamate (R01214, EC 2.6.1.42). Catalysed by branched-chain amino acid aminotransferase: ABWH99_13575, ABWH99_17825.
6) New starting compound: 2-Oxobutanoate => (S)-2-Aceto-2-hydroxybutanoate. Pyruvate + 2-Oxobutanoate <=> (S)-2-Aceto-2-hydroxybutanoate + CO2 (R08648, EC 2.2.1.6). Catalysed by acetolactate synthase I/III small subunit: ilvN.
7) (S)-2-Aceto-2-hydroxybutanoate <=> (R)-3-Hydroxy-3-methyl-2-oxopentanoate (R05069, EC 1.1.1.86). Catalysed by ketol-acid reductoisomerase: ilvC.
8) (R)-3-Hydroxy-3-methyl-2-oxopentanoate => (R)-2,3-Dihydroxy-3-methylpentanoate. (R)-2,3-Dihydroxy-3-methylpentanoate + NADP+ <=> (R)-3-Hydroxy-3-methyl-2-oxopentanoate + NADPH + H+ (R05068, EC 1.1.1.86). Catalysed by ketol-acid reductoisomerase: ilvC.
9) (R)-2,3-Dihydroxy-3-methylpentanoate => (S)-3-Methyl-2-oxopentanoic acid. Reaction R05070.
10) (S)-3-Methyl-2-oxopentanoic acid <=> L-Isoleucine. L-Isoleucine + 2-Oxoglutarate <=> (S)-3-Methyl-2-oxopentanoic acid + L-Glutamate (R02199, EC 2.6.1.42). Catalysed by branched-chain amino acid aminotransferase: ABWH99_13575, ABWH99_17825.

Citrate cycle, first carbon oxidation, oxaloacetate => 2-oxoglutarate (module M00010, partly present)
1) Oxaloacetate + Acetyl-CoA => Citrate. Reaction R00351.
2) Citrate => Isocitrate. Citrate <=> cis-Aconitate + H2O (R01325, EC 4.2.1.3). Catalysed by aconitate hydratase A / 2-methylisocitrate dehydratase: ABWH99_17020, acnA (ABWH99_17715). Then: Isocitrate <=> cis-Aconitate + H2O (R01900, EC 4.2.1.3). Catalysed by aconitate hydratase A / 2-methylisocitrate dehydratase: ABWH99_17020, acnA. Alternatively: Citrate <=> Isocitrate (R01324, EC 4.2.1.3). Catalysed by aconitate hydratase A / 2-methylisocitrate dehydratase: ABWH99_17020, acnA.
3) Isocitrate => 2-Oxoglutarate. Isocitrate + NADP+ <=> Oxalosuccinate + NADPH + H+ (R01899, EC 1.1.1.42). Catalysed by isocitrate dehydrogenase: ABWH99_16930. Then: Oxalosuccinate <=> 2-Oxoglutarate + CO2 (R00268, EC 1.1.1.42). Catalysed by isocitrate dehydrogenase: ABWH99_16930. Alternatively: Isocitrate + NADP+ <=> 2-Oxoglutarate + CO2 + NADPH + H+ (R00267, EC 1.1.1.42). Catalysed by isocitrate dehydrogenase: ABWH99_16930.

Further reactions
  N-Acetyl-L-glutamate => N-Acetyl-L-glutamate 5-phosphate. ATP + N-Acetyl-L-glutamate <=> ADP + N-Acetyl-L-glutamate 5-phosphate (R02649, EC 2.7.2.8). Catalysed by acetylglutamate kinase: argB (ABWH99_14205), argB (ABWH99_15420).
  N-Acetyl-L-glutamate 5-phosphate => N-Acetyl-L-glutamate 5-semialdehyde. N-Acetyl-L-glutamate 5-semialdehyde + Orthophosphate + NADP+ <=> N-Acetyl-L-glutamate 5-phosphate + NADPH + H+ (R03443, EC 1.2.1.38). Catalysed by N-acetyl-gamma-glutamyl-phosphate reductase: argC (ABWH99_14190), argC (ABWH99_15410).
  2-Oxoglutarate => Succinyl-CoA. 2-Oxoglutarate + CoA + NAD+ <=> Succinyl-CoA + CO2 + NADH + H+ (R08549, EC 1.2.1.105). Catalysed by dihydrolipoyl dehydrogenase: lpdA (ABWH99_16745), lpdA (ABWH99_22490).
  2-Oxoadipate => Glutaryl-CoA. 2-Oxoadipate + CoA + NAD+ <=> Glutaryl-CoA + CO2 + NADH + H+ (R01933, EC 1.2.1.-). Catalysed by dihydrolipoyl dehydrogenase: lpdA.
  Pyruvate => Acetyl-CoA. Pyruvate + CoA + NAD+ <=> Acetyl-CoA + CO2 + NADH + H+ (R00209, EC 1.2.1.104). Catalysed by pyruvate dehydrogenase E1 component subunit alpha: pdhA (ABWH99_23105); dihydrolipoyl dehydrogenase: lpdA.
  3-Methyl-2-oxobutanoic acid => 2-Methylpropanoyl-CoA. 3-Methyl-2-oxobutanoic acid + CoA + NAD+ <=> 2-Methylpropanoyl-CoA + CO2 + NADH + H+ (R01210, EC 1.2.1.25). Catalysed by dihydrolipoyl dehydrogenase: lpdA.
  2-Oxobutanoate <=> (S)-2-Aminobutanoate. (S)-2-Aminobutanoate + 2-Oxoglutarate <=> 2-Oxobutanoate + L-Glutamate (R10991, EC 2.6.1.42). Catalysed by branched-chain amino acid aminotransferase: ABWH99_13575, ABWH99_17825.
  (S)-3-Methyl-2-oxopentanoic acid => (S)-2-Methylbutanoyl-CoA. (S)-3-Methyl-2-oxopentanoic acid + CoA + NAD+ <=> (S)-2-Methylbutanoyl-CoA + CO2 + NADH + H+ (R03171, EC 1.2.1.25). Catalysed by dihydrolipoyl dehydrogenase: lpdA.
  alpha-Isopropylmalate => (2R,3S)-3-Isopropylmalate. (2R,3S)-3-Isopropylmalate <=> alpha-Isopropylmalate (R10170, EC 4.2.1.33). Catalysed by 3-isopropylmalate/(R)-2-methylmalate dehydratase large subunit: leuC; 3-isopropylmalate/(R)-2-methylmalate dehydratase small subunit: leuD.
  (2R,3S)-3-Isopropylmalate => 4-Methyl-2-oxopentanoate. (2R,3S)-3-Isopropylmalate + NAD+ <=> 4-Methyl-2-oxopentanoate + CO2 + NADH + H+ (R10052, EC 1.1.1.85). Catalysed by 3-isopropylmalate dehydrogenase: leuB.
  4-Methyl-2-oxopentanoate <=> L-Leucine. L-Leucine + 2-Oxoglutarate <=> 4-Methyl-2-oxopentanoate + L-Glutamate (R01090, EC 2.6.1.42). Catalysed by branched-chain amino acid aminotransferase: ABWH99_13575, ABWH99_17825.
  4-Methyl-2-oxopentanoate => 3-Methylbutanoyl-CoA. 4-Methyl-2-oxopentanoate + CoA + NAD+ <=> 3-Methylbutanoyl-CoA + CO2 + NADH + H+ (R01651, EC 1.2.1.25). Catalysed by dihydrolipoyl dehydrogenase: lpdA.
  2-(2'-Methylthio)ethylmalic acid <=> 3-(2'-Methylthio)ethylmalic acid (R08620, EC 4.2.1.170). Catalysed by 3-isopropylmalate/(R)-2-methylmalate dehydratase large subunit: leuC.
  Links 2-Oxo-5-methylthiopentanoic acid and Homomethionine. 2-Oxo-5-methylthiopentanoic acid + L-Amino acid <=> Homomethionine + 2-Oxo acid (R08622, EC 2.6.1.-). Catalysed by branched-chain amino acid aminotransferase: ABWH99_13575, ABWH99_17825.
  2-(3'-Methylthio)propylmalic acid <=> 3-(3'-Methylthio)propylmalic acid (R08624, EC 4.2.1.170). Catalysed by 3-isopropylmalate/(R)-2-methylmalate dehydratase large subunit: leuC.
  Links 2-Oxo-6-methylthiohexanoic acid and Dihomomethionine. 2-Oxo-6-methylthiohexanoic acid + L-Amino acid <=> Dihomomethionine + 2-Oxo acid (R08626, EC 2.6.1.-). Catalysed by branched-chain amino acid aminotransferase: ABWH99_13575, ABWH99_17825.
  2-(4'-Methylthio)butylmalic acid <=> 3-(4'-Methylthio)butylmalic acid (R08628, EC 4.2.1.170). Catalysed by 3-isopropylmalate/(R)-2-methylmalate dehydratase large subunit: leuC.
  2-(5'-Methylthio)pentylmalic acid <=> 3-(5'-Methylthio)pentylmalic acid (R08634, EC 4.2.1.170). Catalysed by 3-isopropylmalate/(R)-2-methylmalate dehydratase large subunit: leuC.
  2-(6'-Methylthio)hexylmalic acid <=> 3-(6'-Methylthio)hexylmalic acid (R08641, EC 4.2.1.170). Catalysed by 3-isopropylmalate/(R)-2-methylmalate dehydratase large subunit: leuC.
  2-(7'-Methylthio)heptylmalic acid <=> 3-(7'-Methylthio)heptylmalic acid (R08645, EC 4.2.1.170). Catalysed by 3-isopropylmalate/(R)-2-methylmalate dehydratase large subunit: leuC.

Modules complete in this genome
  Citrate cycle, second carbon oxidation, 2-oxoglutarate => oxaloacetate (M00011)
  Isoleucine biosynthesis, pyruvate => 2-oxobutanoate (M00535)
  Leucine biosynthesis, 2-oxoisovalerate => 2-oxoisocaproate (M00432)
